1048264.3 (emmamglass/PATHGENN): Pyruvate metabolism
Organism: Streptococcus pyogenes HKU QMH11M0907901
10 reactions and 16 genes.
The model file names no subsystems; reactions are grouped by the subsystem or pathway that their identifiers have in BiGG, VMH, KEGG or MetaCyc, so a group may be only a fragment of its pathway.
The model names genes by KEGG entries, such as vpn:A21D_03240. These are probably homologs, not this organism's own genes.

1. Glyoxalase Ii, EC 3.1.2.6
   (R)-S-Lactoylglutathione + H2O <-> D-Lactate + GSH + H+  (cytosol)
   Genes: vpn:A21D_03240 or phx:KGNDJEFE_00345 or ccb:Clocel_2069 or sedi:EBB79_16295 or spj:MGAS2096_Spy0545

2. (R)-S-Lactoylglutathione methylglyoxal-lyase (isomerizing), EC 4.4.1.5
   (R)-S-Lactoylglutathione <-> 2-Oxopropanal + GSH  (cytosol)
   Genes: aua:M673_00865 or spy:SPy_0511

3. D-Lactate Dehydrogenase, EC 1.1.1.28
   NAD + D-Lactate <-> NADH + Pyruvate + H+  (cytosol)
   Genes: spj:MGAS2096_Spy0963

4. Pyruvate Formate Lyase, EC 2.3.1.54
   CoA + Pyruvate <-> Acetyl-CoA + Formate  (cytosol)
   Genes: spj:MGAS2096_Spy1777 or spy:SPy_1849

5. 'malic' enzyme, EC 1.1.1.38, 1.1.1.39
   L-Malate + NAD <-> NADH + CO2 + Pyruvate  (cytosol)
   Genes: spk:MGAS9429_Spy0952

6. Ppdk, EC 2.7.9.1
   ATP + Phosphate + Pyruvate -> PPi + AMP + Phosphoenolpyruvate + 2 H+  (cytosol)
   Genes: sda:GGS_1655

7. Phosphoenolpyruvate Carboxylase, EC 4.1.1.31
   H2O + CO2 + Phosphoenolpyruvate <-> Phosphate + Oxaloacetate + H+  (cytosol)
   Genes: spj:MGAS2096_Spy0516

8. Oxaloacetate Carboxy-Lyase (Pyruvate-Forming), EC 1.1.1.38, 1.1.1.40, 4.1.1.112
   Oxaloacetate + H+ -> CO2 + Pyruvate  (cytosol)
   Genes: spk:MGAS9429_Spy1011

9. NTP:pyruvate O2-phosphotransferase, EC 2.7.1.40
   NTP + Pyruvate <-> NDP + Phosphoenolpyruvate + H+  (cytosol)
   Genes: spy:SPy_1282

10. Acylphosphatase, EC 3.6.1.7
   H2O + Acetylphosphate -> Phosphate + Acetate + H+  (cytosol)
   Genes: spm:spyM18_0405